One subsystem of The Consensus Genome-Scale Metabolic Model of Yeast (hongzhonglu/digital_cell_course), a genome-scale metabolic model of Saccharomyces cerevisiae S288C: 14 reactions and 2 genes.

- GDP-alpha-D-mannose [cytoplasm] + GMP [Golgi] => GDP-alpha-D-mannose [Golgi] + GMP [cytoplasm]. GDP-mannose antiport, encoded by VRG4. PMID 9395539. MetaNetX MNXR100090.
- GDP-alpha-D-mannose [cytoplasm] <=> GDP-alpha-D-mannose [Golgi]. GDP-alpha-D-mannose transport, encoded by VRG4. MetaNetX MNXR131177.
- UDP-D-galactose [cytoplasm] => UDP-D-galactose [Golgi]. UDPgalactose transport, encoded by HUT1. PMID 11284009. MetaNetX MNXR105061.
- GDP [Golgi] <=> GDP [cytoplasm]. GDP transport, no gene assigned. MetaNetX MNXR100096.
- H+ [cytoplasm] <=> H+ [Golgi]. H+ diffusion, no gene assigned. MetaNetX MNXR100765.
- H2O [cytoplasm] <=> H2O [Golgi]. water diffusion, no gene assigned. MetaNetX MNXR98641.
- ceramide backbone [Golgi] => ceramide backbone [cytoplasm]. ceramide transport, no gene assigned. pseudo-reaction part of the SLIMEr formalism (PR #112); units in mg/gDWh
- inositol phosphomannosylinositol phosphoceramide backbone [Golgi] => inositol phosphomannosylinositol phosphoceramide backbone [cytoplasm]. inositol phosphomannosylinositol phosphoceramide transport, no gene assigned. pseudo-reaction part of the SLIMEr formalism (PR #112); units in mg/gDWh
- inositol-P-ceramide backbone [Golgi] => inositol-P-ceramide backbone [cytoplasm]. inositol-P-ceramide transport, no gene assigned. pseudo-reaction part of the SLIMEr formalism (PR #112); units in mg/gDWh
- mannosylinositol phosphorylceramide backbone [Golgi] => mannosylinositol phosphorylceramide backbone [cytoplasm]. mannosylinositol phosphorylceramide transport, no gene assigned. pseudo-reaction part of the SLIMEr formalism (PR #112); units in mg/gDWh
- phosphate [cytoplasm] <=> phosphate [Golgi]. phosphate transport, no gene assigned. MetaNetX MNXR102871. added after Gapfilling (PR #185); rhea:32823; unknown transporter
- UDP [cytoplasm] <=> UDP [Golgi]. UDP transport, no gene assigned. MetaNetX MNXR105076. added after Gapfilling (PR #185); unknown transporter
- UMP [cytoplasm] <=> UMP [Golgi]. UMP transport, no gene assigned. MetaNetX MNXR105127. added after Gapfilling (PR #185); rhea:27926; unknown transporter
- UDP-N-acetyl-alpha-D-glucosamine [cytoplasm] <=> UDP-N-acetyl-alpha-D-glucosamine [Golgi]. UDP-N-acetyl-alpha-D-glucosamine transport, no gene assigned. MetaNetX MNXR105021. added after Gapfilling (PR #185); seed:rxn09342; unknown transporter

Subsystem: Transport [c, g]